1262925.0 (lanl/friendlyNets): Pantothenate and CoA biosynthesis
Organism: Prevotella sp. CAG:386
11 reactions and 7 genes.
The model file names no subsystems; reactions are grouped by the subsystem or pathway that their identifiers have in BiGG, VMH, KEGG or MetaCyc, so a group may be only a fragment of its pathway.

reaction | equation | compartment | EC | gene rule | PMID
rxn12510_c0: ATP:pantothenate 4'-phosphotransferase | PAN + ATP → ADP + H+ + 4-phosphopantothenate | cytosol | 2.7.1.33 | CDC27391.1 | -
rxn09177_c0: (R)-4'-Phosphopantothenate:L-cysteine ligase | CTP + L-Cysteine + 4-phosphopantothenate → (R)-4'-Phosphopantothenoyl-L-cysteine + PPi + CMP + 2 H+ | cytosol | 6.3.2.5 | CDC26672.1 | -
rxn02341_c0: N-[(R)-4'-Phosphopantothenoyl]-L-cysteine carboxy-lyase | H+ + (R)-4'-Phosphopantothenoyl-L-cysteine → CO2 + Phosphopantetheine | cytosol | 4.1.1.36 | CDC26672.1 | -
rxn02175_c0: ATP:pantetheine-4'-phosphate adenylyltransferase | Phosphopantetheine + ATP → PPi + Dephospho-CoA | cytosol | 2.7.7.3 | CDC26642.1 | -
rxn00100_c0: ATP:dephospho-CoA 3'-phosphotransferase | Dephospho-CoA + ATP → ADP + CoA + H+ | cytosol | 2.7.1.24 | CDC24158.1 | -
rxn12512_c0: (R)-4'-Phosphopantothenate:L-cysteine ligase | ATP + L-Cysteine + 4-phosphopantothenate → PPi + AMP + 2 H+ + (R)-4'-Phosphopantothenoyl-L-cysteine | cytosol | 6.3.2.5, 6.3.2.51 | CDC26672.1 | -
rxn02128_c0: ATP:pantothenate 4'-phosphotransferase | Pantetheine + ATP → ADP + H+ + Phosphopantetheine | cytosol | 2.7.1.33, 2.7.1.34 | CDC27391.1 | -
rxn02186_c0: 2,3-Dihydroxy-3-methylbutanoate:NADP+ oxidoreductase (isomerizing) | ALCTT + NADPH + H+ ⇌ NADP + 2,3-Dihydroxy-isovalerate | cytosol | 1.1.1.86 | CDC24194.1 | -
rxn00898_c0: 2,3-Dihydroxy-3-methylbutanoate hydro-lyase | 2,3-Dihydroxy-isovalerate → 3-Methyl-2-oxobutanoate + H2O | cytosol | 4.2.1.9 | CDC24189.1 | -
rxn00912_c0: 5,10-Methylenetetrahydrofolate:3-methyl-2-oxobutanoate hydroxymethyltransferase | H2O + 3-Methyl-2-oxobutanoate + 5-10-Methylenetetrahydrofolate ⇌ 2-Dehydropantoate + Tetrahydrofolate | cytosol | 2.1.2.11 | CDC28362.1 | -
rxn06023_c0: CoA:apo-[acyl-carrier-protein] pantetheinephosphotransferase | CoA + apo-ACP → Adenosine 3-5-bisphosphate + ACP | cytosol | 2.7.8.-, 2.7.8.7 | - | -